Peptidoglycan Metabolism in Bacteroides thetaiotaomicron VPI-5482
Subsystem of iKS1119 (Aruldoss-Immanuel/Community_model), a genome-scale metabolic model of Bacteroides thetaiotaomicron VPI-5482. It holds 3 reactions and 6 genes.
The model file names no subsystems; reactions are grouped by the subsystem or pathway that their identifiers have in BiGG, VMH, KEGG or MetaCyc, so a group may be only a fragment of its pathway.

1. phospho-N-acetylmuramoyl-pentapeptide-transferase (gamma-glutamate) (PAPPT2), EC 2.7.8.13
   Undecaprenyl phosphate + UDP-N-acetylmuramoyl-L-alanyl-gamma-D-glutamyl-L-lysyl-D-alanyl-D-alanine => UMP + Undecaprenyl-diphospho-N-acetylmuramoyl-L-alanyl-gamma-D-glutamyl-L-lysyl-D-alanyl-D-alanine  (cytosol)
   Genes: BT_3451

2. UDP-N-acetylglucosamine-N-acetylmuramyl-(pentapeptide)pyrophosphoryl-undecaprenol N-acetylglucosamine transferase (UAGPT2), EC 2.4.1.227
   UDP-N-acetyl-D-glucosamine + Undecaprenyl-diphospho-N-acetylmuramoyl-L-alanyl-gamma-D-glutamyl-L-lysyl-D-alanyl-D-alanine => Undecaprenyl-diphospho-N-acetylmuramoyl-(N-acetylglucosamine)-L-alanyl-gamma-D-glutamyl-L-lysyl-D-alanyl-D-alanine + H+ + UDP  (cytosol)
   Genes: BT_3448

3. Peptidoglycan subunit synthesis (PPTGS)
   "Undecaprenyl-diphospho-N-acetylmuramoyl-(N-acetylglucosamine)-L-ala-D-glu-meso-2,6-diaminopimeloyl-D-ala-D-ala" => Peptidoglycan subunit of Escherichia coli + Undecaprenyl diphosphate + H+  (cytosol)
   Genes: BT_3453 or BT_0943 or BT_0162 or BT_2501